Sulfur cycle - Candidatus Vesicomyidisocius calyptogenae
KEGG pathway vok01320
Organism: Candidatus Vesicomyidisocius calyptogenae (Prokaryotes > Bacteria > other Gammaproteobacteria > Vesicomyidisocius)
Derived from the reference map by orthology, which does not show that the pathway is active here.
Class: Pathway map

[Dissimilatory sulfate reduction, sulfate => H2S (module M00596, complete in this genome)]
1. Sulfate => Adenylyl sulfate. ATP + Sulfate <=> Diphosphate + Adenylyl sulfate (R00529, EC 2.7.7.4). Catalysed by sulfate adenylyltransferase: sat (COSY_0089).
2. Adenylyl sulfate => Sulfite. AMP + Sulfite + FAD <=> Adenylyl sulfate + FADH2 (R08553, EC 1.8.99.2). Catalysed by adenylylsulfate reductase, subunit A: aprA (COSY_0092); adenylylsulfate reductase, subunit B: aprB (COSY_0091).
3. Sulfite => Protein-trisulfide. Protein-trisulfide + NAD+ + 3 H2O <=> Protein dithiol + Sulfite + NADH + H+ (R00861, EC 1.8.1.22). Catalysed by dissimilatory sulfite reductase alpha subunit: dsrA (COSY_0795); dissimilatory sulfite reductase beta subunit: dsrB (COSY_0794); dissimilatory sulfite reductase flavoprotein subunit: dsrL (COSY_0787).
4. Protein-trisulfide => Hydrogen sulfide. Hydrogen sulfide + Protein dithiol + 2 p-Benzoquinone <=> Protein-trisulfide + 2 Hydroquinone (R13227, EC 1.8.5.10). Catalysed by [DsrC]-trisulfide reductase subunit M: dsrM (COSY_0789); [DsrC]-trisulfide reductase subunit K: dsrK (COSY_0788); [DsrC]-trisulfide reductase subunit J: dsrJ (COSY_0786); [DsrC]-trisulfide reductase subunit O: dsrO (COSY_0785); [DsrC]-trisulfide reductase subunit P: dsrP (COSY_0784).

[Further reactions]
* Thiosulfate => Sulfate. Thiosulfate + 5 H2O + 8 Ferricytochrome c <=> 2 Sulfate + 8 Ferrocytochrome c + 10 H+ (R10151). Catalysed by L-cysteine S-thiosulfotransferase: soxA (COSY_0730); L-cysteine S-thiosulfotransferase: soxX (COSY_0733); S-sulfosulfanyl-L-cysteine sulfohydrolase: soxB (COSY_0161); sulfur-oxidizing protein SoxY: soxY (COSY_0732); sulfur-oxidizing protein SoxZ: soxZ (COSY_0731).

[Modules complete in this genome]
* Sulfur oxidation, SOX system, thiosulfate => sulfate (M00595)
* Dissimilatory sulfate reduction, sulfate => H2S (M00596)
